Riboflavin metabolism in Acetivibrio thermocellus ATCC 27405
Subsystem of KBase model GCF_000015865.1, a genome-scale metabolic model of Acetivibrio thermocellus ATCC 27405. It holds 9 reactions and 5 genes.
The model file names no subsystems; reactions are grouped by the subsystem or pathway that their identifiers have in BiGG, VMH, KEGG or MetaCyc, so a group may be only a fragment of its pathway.

reaction | equation | compartment | EC | gene rule | PMID
rxn05040_c0: D-ribulose 5-phosphate formate-lyase (L-3,4-dihydroxybutan-2-one 4-phosphate-forming) | D-Ribulose5-phosphate -> Formate + H+ + 3-4-dihydroxy-2-butanone4-phosphate | cytosol | 4.1.99.12 | CTHE_RS00545 | -
rxn03080_c0: 5-amino-6-(D-ribitylamino)uracil butanedionetransferase | 4--1-D-Ribitylamino-5-aminouracil + 3-4-dihydroxy-2-butanone4-phosphate <-> 2 H2O + Phosphate + H+ + 6-7-Dimethyl-8--1-D-ribityllumazine | cytosol | 2.5.1.78 | ribH | -
rxn00048_c0: 6,7-Dimethyl-8-(1-D-ribityl)lumazine:6,7-dimethyl-8-(1-D-ribityl)lumazine 2,3-butanediyltransferase | H+ + 2 6-7-Dimethyl-8--1-D-ribityllumazine -> Riboflavin + 4--1-D-Ribitylamino-5-aminouracil | cytosol | 2.5.1.9 | CTHE_RS00540 | -
rxn00392_c0: ATP:riboflavin 5'-phosphotransferase | ATP + Riboflavin <-> ADP + FMN + H+ | cytosol | 2.7.1.26 | CTHE_RS05110 | -
rxn00122_c0: ATP:FMN adenylyltransferase | ATP + FMN -> PPi + FAD | cytosol | 2.7.7.2 | CTHE_RS05110 | -
rxn00300_c0: GTP 7,8-8,9-dihydrolase (diphosphate-forming) | 3 H2O + GTP -> PPi + Formate + 3 H+ + 2,5-Diamino-6-(5'-phosphoribosylamino)-4-pyrimidineone | cytosol | 3.5.4.25 | CTHE_RS00545 | -
rxn02475_c0: 2,5-Diamino-6-hydroxy-4-(5-phosphoribosylamino)-pyrimidine 2-aminohydrolase | H2O + H+ + 2,5-Diamino-6-(5'-phosphoribosylamino)-4-pyrimidineone -> NH3 + 5-Amino-6--5-phosphoribosylaminouracil | cytosol | 3.5.4.26 | ribD | -
rxn02474_c0: 5-amino-6-(5-phosphoribitylamino)uracil:NADP+ 1'-oxidoreductase | NADP + 5-Amino-6--5-phosphoribitylaminouracil <-> NADPH + H+ + 5-Amino-6--5-phosphoribosylaminouracil | cytosol | 1.1.1.193 | ribD | -
rxn05039_c0: pyrimidine phosphatase | H2O + 5-Amino-6--5-phosphoribitylaminouracil -> Phosphate + 4--1-D-Ribitylamino-5-aminouracil | cytosol | 3.1.3.-, 3.1.3.104 | - | -